Lactobacillus crispatus strain UMNLC1 (Tjmoutinho/Lactobacillus): Retinol metabolism
Organism: Lactobacillus crispatus
4 reactions and 2 genes.
The model file names no subsystems; reactions are grouped by the subsystem or pathway that their identifiers have in BiGG, VMH, KEGG or MetaCyc, so a group may be only a fragment of its pathway.

1. Palmitoyl-CoA:retinol O-acyltransferase, EC 2.3.1.76
   Palmitoyl-CoA + Retinol <=> CoA + Retinol palmitate  (cytosol)
   Genes: 47770__SBML_DOTCSBML_DOT__peg_._919

2. Acyl-CoA:retinol O-acyltransferase, EC 2.3.1.76
   Retinol + Acyl-CoA <=> CoA + H+ + Retinyl ester  (cytosol)
   Genes: 47770__SBML_DOTCSBML_DOT__peg_._919

3. Retinol:NAD+ oxidoreductase, EC 1.1.1.1, 1.1.1.105
   NAD + Retinol <=> NADH + H+ + Retinal  (cytosol)
   Genes: 47770__SBML_DOTCSBML_DOT__peg_._2218

4. Palmitoyl-CoA:retinol O-acyltransferase, EC 2.3.1.76
   Palmitoyl-CoA + 11-cis-Retinol <=> CoA + 11-cis-Retinyl palmitate  (cytosol)
   Genes: 47770__SBML_DOTCSBML_DOT__peg_._919